A KEGG organism pathway
Organism: Nitratidesulfovibrio vulgaris Hildenborough (Prokaryotes > Bacteria > Thermodesulfobacteriota > Nitratidesulfovibrio)
Projected from a reference pathway through KEGG orthologs, so not all of it need apply to this organism.

## Reaction sequence 1
1. D-Fructose 6-phosphate + D-Glyceraldehyde 3-phosphate <=> D-Erythrose 4-phosphate + D-Xylulose 5-phosphate (R01067, EC 2.2.1.1). Catalysed by transketolase: tkt (DVU_2530).
2. D-Erythrose 4-phosphate + D-Fructose 6-phosphate <=> Sedoheptulose 7-phosphate + D-Glyceraldehyde 3-phosphate. Sedoheptulose 7-phosphate + D-Glyceraldehyde 3-phosphate <=> D-Erythrose 4-phosphate + D-Fructose 6-phosphate (R08575, EC 2.2.1.2). Catalysed by transaldolase: DVU_1658.
3. Sedoheptulose 7-phosphate + D-Glyceraldehyde 3-phosphate <=> D-Ribose 5-phosphate + D-Xylulose 5-phosphate (R01641, EC 2.2.1.1). Catalysed by transketolase: tkt.
4. D-Xylulose 5-phosphate <=> D-Ribulose 5-phosphate. D-Ribulose 5-phosphate <=> D-Xylulose 5-phosphate (R01529, EC 5.1.3.1). Catalysed by ribulose-phosphate 3-epimerase: rpe (DVU_2531).
5. D-Ribulose 5-phosphate <=> D-Ribose 5-phosphate. D-Ribose 5-phosphate <=> D-Ribulose 5-phosphate (R01056, EC 5.3.1.6). Catalysed by ribose 5-phosphate isomerase B: DVU_1580.

## Reaction sequence 2
1. Sulfate <=> Adenylyl sulfate. ATP + Sulfate <=> Diphosphate + Adenylyl sulfate (R00529, EC 2.7.7.4). Catalysed by sulfate adenylyltransferase: sat (DVU_1295).
2. Adenylyl sulfate <=> Sulfite. AMP + Sulfite + FAD <=> Adenylyl sulfate + FADH2 (R08553, EC 1.8.99.2). Catalysed by adenylylsulfate reductase, subunit A: aprA (DVU_0847); adenylylsulfate reductase, subunit B: aprB (DVU_0846).
3. Sulfite <=> Protein-trisulfide. Protein-trisulfide + NAD+ + 3 H2O <=> Protein dithiol + Sulfite + NADH + H+ (R00861, EC 1.8.1.22). Catalysed by dissimilatory sulfite reductase alpha subunit: dsvA (DVU_0402); dissimilatory sulfite reductase beta subunit: dvsB (DVU_0403).
4. Protein-trisulfide <=> Hydrogen sulfide. Hydrogen sulfide + Protein dithiol + 2 p-Benzoquinone <=> Protein-trisulfide + 2 Hydroquinone (R13227, EC 1.8.5.10). Catalysed by [DsrC]-trisulfide reductase subunit M: DVU_1290; [DsrC]-trisulfide reductase subunit K: DVU_1289; [DsrC]-trisulfide reductase subunit O: DVU_1287; [DsrC]-trisulfide reductase subunit P: DVU_1286.

## Reaction sequence 3
1. Acetyl-CoA <=> Acetyl phosphate. Acetyl-CoA + Orthophosphate <=> CoA + Acetyl phosphate (R00230, EC 2.3.1.8). Catalysed by phosphate acetyltransferase: pta (DVU_3029).
2. Acetyl phosphate <=> Acetate. ATP + Acetate <=> ADP + Acetyl phosphate (R00315, EC 2.7.2.1). Catalysed by acetate kinase: ackA (DVU_3030).

## Reaction sequence 4 (genes listed for only part of it)
1. Acetyl-CoA <=> Pyruvate. 2 Reduced ferredoxin + Acetyl-CoA + CO2 + 2 H+ <=> 2 Oxidized ferredoxin + Pyruvate + CoA (R01196, EC 1.2.7.1, 1.2.7.11). Catalysed by 2-oxoglutarate/2-oxoacid ferredoxin oxidoreductase subunit alpha: porA (DVU_1569), DVU_1945, DVU_3349; 2-oxoglutarate/2-oxoacid ferredoxin oxidoreductase subunit beta: porB (DVU_1570), DVU_1946, DVU_3348; pyruvate-ferredoxin/flavodoxin oxidoreductase: poR (DVU_3025). Alternatively: Pyruvate + CoA + Oxidized flavodoxin <=> Acetyl-CoA + CO2 + Reduced flavodoxin (R10866, EC 1.2.8.1). Catalysed by pyruvate-ferredoxin/flavodoxin oxidoreductase: poR.
2. Pyruvate <=> Phosphoenolpyruvate. ATP + Pyruvate + H2O <=> AMP + Phosphoenolpyruvate + Orthophosphate (R00199, EC 2.7.9.2). Catalysed by pyruvate, water dikinase: DVU_0152, DVU_0246, DVU_1833, DVU_2739, DVU_3214, DVU_3237.
3. Phosphoenolpyruvate <=> Oxaloacetate. Reaction R00345. No gene is listed for this step.
Alternative to steps 2-3: Pyruvate <=> Oxaloacetate. ATP + Pyruvate + HCO3- <=> ADP + Orthophosphate + Oxaloacetate (R00344, EC 6.4.1.1). Catalysed by pyruvate carboxylase: DVU_1834.
4. Oxaloacetate <=> (S)-Malate. Reaction R00342. No gene is listed for this step.
5. (S)-Malate <=> Fumarate. (S)-Malate <=> Fumarate + H2O (R01082, EC 4.2.1.2). Catalysed by fumarate hydratase subunit alpha: DVU_3264; fumarate hydratase subunit beta: DVU_3265; fumarate hydratase, class II: fumC (DVU_0080).
6. Fumarate <=> Succinate. Quinone + Succinate <=> Hydroquinone + Fumarate (R02164, EC 1.3.5.1). Catalysed by succinate dehydrogenase flavoprotein subunit: fdrA (DVU_3262); succinate dehydrogenase iron-sulfur subunit: DVU_2674; succinate dehydrogenase iron-sulfur subunit: frdB (DVU_3263); succinate dehydrogenase subunit C: frdC (DVU_3261).
7. Succinate <=> Succinyl-CoA. ATP + Succinate + CoA <=> ADP + Orthophosphate + Succinyl-CoA (R00405, EC 6.2.1.5). Catalysed by succinyl-CoA synthetase alpha subunit: sucCD (DVU_2137).
8. Succinyl-CoA <=> 2-Oxoglutarate. 2 Reduced ferredoxin + Succinyl-CoA + CO2 + 2 H+ <=> 2 Oxidized ferredoxin + 2-Oxoglutarate + CoA (R01197, EC 1.2.7.11, 1.2.7.3). Catalysed by 2-oxoglutarate/2-oxoacid ferredoxin oxidoreductase subunit alpha: porA, DVU_1945, DVU_3349; 2-oxoglutarate/2-oxoacid ferredoxin oxidoreductase subunit beta: porB, DVU_1946, DVU_3348; 2-oxoglutarate ferredoxin oxidoreductase subunit delta: DVU_1944, DVU_3350; 2-oxoglutarate ferredoxin oxidoreductase subunit gamma: DVU_1947, DVU_3347.
9. 2-Oxoglutarate <=> Isocitrate. Isocitrate + NADP+ <=> 2-Oxoglutarate + CO2 + NADPH + H+ (R00267, EC 1.1.1.42). Catalysed by isocitrate dehydrogenase: icd (DVU_0477).
10. Isocitrate <=> cis-Aconitate. Isocitrate <=> cis-Aconitate + H2O (R01900, EC 4.2.1.3). Catalysed by aconitate hydratase: DVU_1064.
11. cis-Aconitate <=> Citrate. Citrate <=> cis-Aconitate + H2O (R01325, EC 4.2.1.3). Catalysed by aconitate hydratase: DVU_1064.
12. Citrate <=> (3S)-Citryl-CoA. Reaction R01322. No gene is listed for this step.
13. (3S)-Citryl-CoA <=> Oxaloacetate + Acetyl-CoA. Reaction R00354. No gene is listed for this step.

## Reaction sequence 5 (genes listed for only part of it)
1. CO2 + D-Ribulose 1,5-bisphosphate <=> 3-Phospho-D-glycerate. Reaction R00024. No gene is listed for this step.
2. 3-Phospho-D-glycerate <=> 3-Phospho-D-glyceroyl phosphate. ATP + 3-Phospho-D-glycerate <=> ADP + 3-Phospho-D-glyceroyl phosphate (R01512, EC 2.7.2.3). Catalysed by phosphoglycerate kinase: pgk (DVU_2529).
3. 3-Phospho-D-glyceroyl phosphate <=> D-Glyceraldehyde 3-phosphate. D-Glyceraldehyde 3-phosphate + Orthophosphate + NAD+ <=> 3-Phospho-D-glyceroyl phosphate + NADH + H+ (R01061, EC 1.2.1.12). Catalysed by glyceraldehyde 3-phosphate dehydrogenase (phosphorylating): gap-1 (DVU_0565), gap-2 (DVU_2144).
4. D-Glyceraldehyde 3-phosphate <=> Glycerone phosphate (R01015, EC 5.3.1.1). Catalysed by triosephosphate isomerase (TIM): tpiA (DVU_1677).
5. D-Glyceraldehyde 3-phosphate + Glycerone phosphate <=> D-Fructose 1,6-bisphosphate. D-Fructose 1,6-bisphosphate <=> Glycerone phosphate + D-Glyceraldehyde 3-phosphate (R01068, EC 4.1.2.13). Catalysed by fructose-bisphosphate aldolase, class II: fba (DVU_2143); fructose-bisphosphate aldolase / 2-amino-3,7-dideoxy-D-threo-hept-6-ulosonate synthase: DVU_0460.
6. D-Fructose 1,6-bisphosphate <=> D-Fructose 6-phosphate. D-Fructose 1,6-bisphosphate + H2O <=> D-Fructose 6-phosphate + Orthophosphate (R00762, EC 3.1.3.11). Catalysed by fructose-1,6-bisphosphatase II: glpX (DVU_1539); fructose-1,6-bisphosphatase I: fbp (DVU_1841).
7. D-Fructose 6-phosphate + D-Glyceraldehyde 3-phosphate <=> D-Erythrose 4-phosphate + D-Xylulose 5-phosphate. Reaction R01067 (tkt), as in step 1 of reaction sequence 1.
8. D-Erythrose 4-phosphate + Glycerone phosphate <=> Sedoheptulose 1,7-bisphosphate. Sedoheptulose 1,7-bisphosphate <=> Glycerone phosphate + D-Erythrose 4-phosphate (R01829, EC 4.1.2.13). Catalysed by fructose-bisphosphate aldolase, class II: fba.
9. From the product of step 7: D-Erythrose 4-phosphate + D-Fructose 6-phosphate <=> Sedoheptulose 7-phosphate + D-Glyceraldehyde 3-phosphate. Reaction R08575 (DVU_1658), as in step 2 of reaction sequence 1.
10. From the product of step 8: Sedoheptulose 1,7-bisphosphate <=> Sedoheptulose 7-phosphate. Reaction R01845. No gene is listed for this step.
11. Sedoheptulose 7-phosphate + D-Glyceraldehyde 3-phosphate <=> D-Ribose 5-phosphate + D-Xylulose 5-phosphate. Reaction R01641 (tkt), as in step 3 of reaction sequence 1.
12. D-Ribose 5-phosphate <=> D-Ribulose 5-phosphate. Reaction R01056 (DVU_1580), as in step 5 of reaction sequence 1.
13. From the product of step 11: D-Xylulose 5-phosphate <=> D-Ribulose 5-phosphate. Reaction R01529 (rpe), as in step 4 of reaction sequence 1.
14. D-Ribulose 5-phosphate <=> D-Ribulose 1,5-bisphosphate. Reaction R01523. No gene is listed for this step.

## Reaction sequence 6 (genes listed for only part of it)
1. beta-D-Glucose 6-phosphate <=> D-Glucono-1,5-lactone 6-phosphate. Reaction R02736 or R10907. No gene is listed for this step.
2. D-Glucono-1,5-lactone 6-phosphate <=> 6-Phospho-D-gluconate. D-Glucono-1,5-lactone 6-phosphate + H2O <=> 6-Phospho-D-gluconate (R02035, EC 3.1.1.31). Catalysed by 6-phosphogluconolactonase: pgl (DVU_2313).
3. 6-Phospho-D-gluconate <=> D-Ribulose 5-phosphate. Reaction R01528 or R10221. No gene is listed for this step.
4. D-Ribulose 5-phosphate <=> D-Xylulose 5-phosphate. Reaction R01529 (rpe), as in step 4 of reaction sequence 1.
5. From the product of step 3: D-Ribulose 5-phosphate <=> D-Ribose 5-phosphate. Reaction R01056 (DVU_1580), as in step 5 of reaction sequence 1.
6. D-Ribose 5-phosphate + D-Xylulose 5-phosphate <=> Sedoheptulose 7-phosphate + D-Glyceraldehyde 3-phosphate. Reaction R01641 (tkt), as in step 3 of reaction sequence 1.
7. Sedoheptulose 7-phosphate + D-Glyceraldehyde 3-phosphate <=> D-Erythrose 4-phosphate + D-Fructose 6-phosphate. Reaction R08575 (DVU_1658), as in step 2 of reaction sequence 1.
8. D-Erythrose 4-phosphate + D-Xylulose 5-phosphate <=> D-Fructose 6-phosphate + D-Glyceraldehyde 3-phosphate. Reaction R01067 (tkt), as in step 1 of reaction sequence 1.
9. D-Fructose 6-phosphate <=> alpha-D-Glucose 6-phosphate. alpha-D-Glucose 6-phosphate <=> D-Fructose 6-phosphate (R13199, EC 5.3.1.9). Catalysed by glucose-6-phosphate isomerase: pgi (DVU_3222).
10. alpha-D-Glucose 6-phosphate <=> beta-D-Glucose 6-phosphate (R02739, EC 5.3.1.9). Catalysed by glucose-6-phosphate isomerase: pgi.

## Reaction sequence 7 (genes listed for only part of it)
1. Glycine <=> L-Serine. 5,10-Methylenetetrahydrofolate + Glycine + H2O <=> Tetrahydrofolate + L-Serine (R00945, EC 2.1.2.1). Catalysed by glycine hydroxymethyltransferase: glyA (DVU_1203).
2. L-Serine <=> Hydroxypyruvate. L-Serine + Glyoxylate <=> Hydroxypyruvate + Glycine (R00588, EC 2.6.1.45). Catalysed by alanine-glyoxylate transaminase / serine-glyoxylate transaminase / serine-pyruvate transaminase: DVU_3121.
3. Hydroxypyruvate <=> D-Glycerate. D-Glycerate + NAD+ <=> Hydroxypyruvate + NADH + H+ (R01388, EC 1.1.1.29). Catalysed by glycerate dehydrogenase: DVU_1412.
4. D-Glycerate <=> 2-Phospho-D-glycerate. D-Glycerate + ATP <=> 2-Phospho-D-glycerate + ADP (R08572, EC 2.7.1.165). Catalysed by glycerate 2-kinase: DVU_0765.
5. 2-Phospho-D-glycerate <=> Phosphoenolpyruvate. 2-Phospho-D-glycerate <=> Phosphoenolpyruvate + H2O (R00658, EC 4.2.1.11). Catalysed by enolase 1/2/3: eno (DVU_0322).
6. Phosphoenolpyruvate <=> Oxaloacetate. Reaction R00345. No gene is listed for this step.
7. Oxaloacetate <=> (S)-Malate. Reaction R00342. No gene is listed for this step.
8. (S)-Malate <=> L-Malyl-CoA. Reaction R01256. No gene is listed for this step.
9. L-Malyl-CoA <=> Glyoxylate. Reaction R00473. No gene is listed for this step.
10. Glyoxylate <=> Glycine. Reaction R00588 (DVU_3121), as in step 2 of reaction sequence 7.

## Reaction sequence 8 (genes listed for only part of it)
1. Sulfate <=> Adenylyl sulfate. Reaction R00529 (sat), as in step 1 of reaction sequence 2.
2. Adenylyl sulfate <=> 3'-Phosphoadenylyl sulfate. ATP + Adenylyl sulfate <=> ADP + 3'-Phosphoadenylyl sulfate (R00509, EC 2.7.1.25). Catalysed by adenylylsulfate kinase: cysC (DVUA0079).
3. 3'-Phosphoadenylyl sulfate <=> Sulfite. Thioredoxin + 3'-Phosphoadenylyl sulfate <=> Thioredoxin disulfide + Sulfite + Adenosine 3',5'-bisphosphate (R02021, EC 1.8.4.8). Catalysed by phosphoadenosine phosphosulfate reductase: DVU_1566.
4. Sulfite <=> Hydrogen sulfide. Reaction R00858 or R00859. No gene is listed for this step.

## Further reactions
Acetyl-CoA <=> Malonyl-CoA. ATP + Acetyl-CoA + HCO3- <=> ADP + Orthophosphate + Malonyl-CoA (R00742, EC 6.4.1.2). Catalysed by acetyl-CoA carboxylase carboxyl transferase subunit alpha: DVU_2225.
2-Hydroxymuconate <=> gamma-Oxalocrotonate (R03966, EC 5.3.2.6). Catalysed by 4-oxalocrotonate tautomerase: DVU_2421.
2-Hydroxy-5-methyl-cis,cis-muconate <=> 2-Oxo-5-methyl-cis-muconate (R05389, EC 5.3.2.6). Catalysed by 4-oxalocrotonate tautomerase: DVU_2421.
Oxaloacetate + Acetyl-CoA <=> Citrate. Citrate + CoA <=> Acetyl-CoA + H2O + Oxaloacetate (R00351, EC 2.3.3.3). Catalysed by citrate (Re)-synthase: DVU_0398.
Isocitrate <=> Oxalosuccinate. Isocitrate + NADP+ <=> Oxalosuccinate + NADPH + H+ (R01899, EC 1.1.1.42). Catalysed by isocitrate dehydrogenase: icd.
Oxalosuccinate <=> 2-Oxoglutarate. Oxalosuccinate <=> 2-Oxoglutarate + CO2 (R00268, EC 1.1.1.42). Catalysed by isocitrate dehydrogenase: icd.
2-Oxoglutarate <=> L-Glutamate. L-Glutamate + NADP+ + H2O <=> 2-Oxoglutarate + Ammonia + NADPH + H+ (R00248, EC 1.4.1.13). Catalysed by glutamate synthase (NADPH) large chain: DVU_3291; glutamate synthase (NADPH) small chain: DVU_1613, gltA (DVU_2476).
Phenylacetic acid <=> Phenylacetyl-CoA. ATP + Phenylacetic acid + CoA <=> AMP + Diphosphate + Phenylacetyl-CoA (R02539, EC 6.2.1.30). Catalysed by phenylacetate-CoA ligase: paaK-1 (DVU_0489), paaK-2 (DVU_1615).
CO2 <=> Formylmethanofuran. Formylmethanofuran + 2 Oxidized ferredoxin + H2O <=> Methanofuran + 2 Reduced ferredoxin + CO2 + 2 H+ (R03015, EC 1.2.7.12). Catalysed by formylmethanofuran dehydrogenase subunit E: DVU_0175.
Coenzyme M 7-mercaptoheptanoylthreonine-phosphate heterodisulfide <=> Coenzyme B + Coenzyme M. Coenzyme B + Coenzyme M + 2 Oxidized ferredoxin <=> Coenzyme M 7-mercaptoheptanoylthreonine-phosphate heterodisulfide + 2 Reduced ferredoxin + 2 H+ (R11931, EC 1.8.7.3). Catalysed by heterodisulfide reductase subunit A2: hdrA (DVU_2402); heterodisulfide reductase subunit B2: hdrB (DVU_2403); heterodisulfide reductase subunit C2: hdrC (DVU_2404).
Coenzyme M 7-mercaptoheptanoylthreonine-phosphate heterodisulfide <=> Coenzyme B + Coenzyme M. Coenzyme B + Coenzyme M + 2 Coenzyme F420 + 2 Reduced ferredoxin + 2 H+ <=> Coenzyme M 7-mercaptoheptanoylthreonine-phosphate heterodisulfide + 2 Reduced coenzyme F420 + 2 Oxidized ferredoxin (R11928, EC 1.8.98.4). Catalysed by heterodisulfide reductase subunit A2: hdrA; heterodisulfide reductase subunit B2: hdrB; heterodisulfide reductase subunit C2: hdrC.
Coenzyme M 7-mercaptoheptanoylthreonine-phosphate heterodisulfide <=> Coenzyme B + Coenzyme M. Coenzyme B + Coenzyme M + 2 Reduced ferredoxin + 2 H+ <=> Coenzyme M 7-mercaptoheptanoylthreonine-phosphate heterodisulfide + 2 Oxidized ferredoxin + 2 Hydrogen (R11943, EC 1.8.98.5). Catalysed by heterodisulfide reductase subunit A2: hdrA; heterodisulfide reductase subunit B2: hdrB; heterodisulfide reductase subunit C2: hdrC.
Coenzyme M 7-mercaptoheptanoylthreonine-phosphate heterodisulfide <=> Coenzyme B + Coenzyme M. Coenzyme B + Coenzyme M + 2 Reduced ferredoxin + 2 CO2 + 2 H+ <=> Coenzyme M 7-mercaptoheptanoylthreonine-phosphate heterodisulfide + 2 Oxidized ferredoxin + 2 Formate (R11944, EC 1.8.98.6). Catalysed by heterodisulfide reductase subunit A2: hdrA; heterodisulfide reductase subunit B2: hdrB; heterodisulfide reductase subunit C2: hdrC.
Acetate <=> Acetyl-CoA. ATP + Acetate + CoA <=> AMP + Diphosphate + Acetyl-CoA (R00235, EC 6.2.1.1). Catalysed by acetyl-CoA synthetase: acs (DVU_0748), DVU_2250, DVU_2969.
CO2 <=> CO. CO + H2O + 2 Oxidized ferredoxin <=> CO2 + 2 Reduced ferredoxin + 2 H+ (R07157, EC 1.2.7.4). Catalysed by anaerobic carbon-monoxide dehydrogenase iron sulfur subunit: cooF (DVU_2293); anaerobic carbon-monoxide dehydrogenase catalytic subunit: cooS (DVU_2098).
CO2 <=> Formate. Formate + NADP+ <=> CO2 + NADPH + H+ (R00134, EC 1.17.1.10). Catalysed by formate dehydrogenase (NADP+) beta subunit: DVU_1772.
10-Formyltetrahydrofolate <=> 5,10-Methenyltetrahydrofolate. 5,10-Methenyltetrahydrofolate + H2O <=> 10-Formyltetrahydrofolate + H+ (R01655, EC 3.5.4.9). Catalysed by methylenetetrahydrofolate dehydrogenase (NADP+) / methenyltetrahydrofolate cyclohydrolase: folD (DVU_0323).
5,10-Methenyltetrahydrofolate <=> 5,10-Methylenetetrahydrofolate. 5,10-Methylenetetrahydrofolate + NADP+ <=> 5,10-Methenyltetrahydrofolate + NADPH (R01220, EC 1.5.1.5). Catalysed by methylenetetrahydrofolate dehydrogenase (NADP+) / methenyltetrahydrofolate cyclohydrolase: folD.
5,10-Methylenetetrahydrofolate <=> 5-Methyltetrahydrofolate. 5-Methyltetrahydrofolate + NAD+ <=> 5,10-Methylenetetrahydrofolate + NADH + H+ (R07168, EC 1.5.1.54). Catalysed by methylenetetrahydrofolate reductase (NADH): metF (DVU_0997).
D-Glyceraldehyde <=> D-Glycerate. D-Glyceraldehyde + H2O + Oxidized ferredoxin <=> D-Glycerate + H+ + Reduced ferredoxin (R08571, EC 1.2.7.5). Catalysed by aldehyde:ferredoxin oxidoreductase: DVU_0687, aor (DVU_1179).
L-Aspartate <=> 4-Phospho-L-aspartate. ATP + L-Aspartate <=> ADP + 4-Phospho-L-aspartate (R00480, EC 2.7.2.4). Catalysed by aspartate kinase: DVU_1913.
4-Phospho-L-aspartate <=> L-Aspartate 4-semialdehyde. L-Aspartate 4-semialdehyde + Orthophosphate + NADP+ <=> 4-Phospho-L-aspartate + NADPH + H+ (R02291, EC 1.2.1.11). Catalysed by aspartate-semialdehyde dehydrogenase: asd (DVU_3048).
D-Fructose 6-phosphate <=> D-Fructose 1,6-bisphosphate. ATP + D-Fructose 6-phosphate <=> ADP + D-Fructose 1,6-bisphosphate (R00756, EC 2.7.1.11). Catalysed by 6-phosphofructokinase 1: pfkA (DVU_2061).
(S)-Malate <=> Pyruvate + CO2. (S)-Malate + NADP+ <=> Pyruvate + CO2 + NADPH + H+ (R00216, EC 1.1.1.40). Catalysed by malate dehydrogenase (oxaloacetate-decarboxylating)(NADP+): DVU_0414.
Nitrite <=> Ammonia. Ammonia + 2 H2O + 6 Ferricytochrome c <=> Nitrite + 6 Ferrocytochrome c + 6 H+ (R05712, EC 1.7.2.2). Catalysed by nitrite reductase (cytochrome c-552): DVU_0625; cytochrome c nitrite reductase small subunit: DVU_0624.
(Z)-But-2-ene-1,2,3-tricarboxylate <=> (2S,3R)-3-Hydroxybutane-1,2,3-tricarboxylate. (2S,3R)-3-Hydroxybutane-1,2,3-tricarboxylate <=> (Z)-But-2-ene-1,2,3-tricarboxylate + H2O (R04425, EC 4.2.1.99). Catalysed by aconitate hydratase A / 2-methylisocitrate dehydratase: DVU_1064.
Acetylene <=> Ethylene. Acetylene + Reduced ferredoxin + 2 H+ + ATP + H2O <=> Ethylene + Oxidized ferredoxin + ADP + Orthophosphate (R05496, EC 1.18.6.1). Catalysed by nitrogenase molybdenum-iron protein alpha chain: nifD (DVUA0012); nitrogenase iron protein NifH: nifH (DVUA0015); nitrogenase molybdenum-iron protein beta chain: nifK (DVUA0011).
Glycolate <=> Glyoxylate. Glycolate + Oxygen <=> Glyoxylate + Hydrogen peroxide (R00475, EC 1.1.3.15). Catalysed by glycolate dehydrogenase FAD-linked subunit: DVU_0827, glcD (DVU_3027); glycolate dehydrogenase iron-sulfur subunit: DVU_3028.
Glycolate <=> Glyoxylate. Glycolate + Acceptor <=> Glyoxylate + Reduced acceptor (R00476, EC 1.1.99.14). Catalysed by glycolate dehydrogenase FAD-linked subunit: DVU_0827, glcD; glycolate dehydrogenase iron-sulfur subunit: DVU_3028.
Glycolate <=> Glyoxylate. Glycolate + NAD+ <=> Glyoxylate + NADH + H+ (R00717, EC 1.1.1.29). Catalysed by glycerate dehydrogenase: DVU_1412.
(S)-Malate <=> Glyoxylate. (S)-Malate + CoA <=> Acetyl-CoA + H2O + Glyoxylate (R00472, EC 2.3.3.9). Catalysed by malate synthase: glcB (DVU_0701).
Pyruvate <=> Phosphoenolpyruvate. ATP + Pyruvate <=> ADP + Phosphoenolpyruvate (R00200, EC 2.7.1.40). Catalysed by pyruvate kinase: pyk (DVU_2514).
Pyruvate <=> Acetyl-CoA. Pyruvate + CoA + NAD+ <=> Acetyl-CoA + CO2 + NADH + H+ (R00209, EC 1.2.1.104). Catalysed by dihydrolipoyl dehydrogenase: lpdA (DVU_1423).
L-Glutamate <=> L-Glutamine. 2 L-Glutamate + NADP+ <=> L-Glutamine + 2-Oxoglutarate + NADPH + H+ (R00114, EC 1.4.1.13). Catalysed by glutamate synthase (NADPH) large chain: DVU_3291; glutamate synthase (NADPH) small chain: DVU_1613, gltA.
L-Glutamate <=> 2-Oxoglutarate. L-Glutamate + NAD+ + H2O <=> 2-Oxoglutarate + Ammonia + NADH + H+ (R00243, EC 1.4.1.2). Catalysed by glutamate dehydrogenase: DVU_0964.
2-Oxoglutarate <=> Succinyl-CoA. 2-Oxoglutarate + CoA + NAD+ <=> Succinyl-CoA + CO2 + NADH + H+ (R08549, EC 1.2.1.105). Catalysed by dihydrolipoyl dehydrogenase: lpdA.
L-Glutamate <=> L-Glutamyl-tRNA(Glu). tRNA(Glu) + L-Glutamate + ATP <=> L-Glutamyl-tRNA(Glu) + Diphosphate + AMP (R05578, EC 6.1.1.17). Catalysed by glutamyl-tRNA synthetase: gltX-1 (DVU_1693), gltX-2 (DVU_2552).
L-Glutamyl-tRNA(Glu) <=> (S)-4-Amino-5-oxopentanoate. L-Glutamyl-tRNA(Glu) + NADPH + H+ <=> (S)-4-Amino-5-oxopentanoate + tRNA(Glu) + NADP+ (R04109, EC 1.2.1.70). Catalysed by glutamyl-tRNA reductase: hemA (DVU_1461).
(S)-4-Amino-5-oxopentanoate <=> 5-Aminolevulinate. 5-Aminolevulinate <=> (S)-4-Amino-5-oxopentanoate (R02272, EC 5.4.3.8). Catalysed by glutamate-1-semialdehyde 2,1-aminomutase: hemL (DVU_3168).
5-Aminolevulinate <=> Porphobilinogen. 2 5-Aminolevulinate <=> Porphobilinogen + 2 H2O (R00036, EC 4.2.1.24). Catalysed by porphobilinogen synthase: hemB (DVU_0856).
Porphobilinogen <=> Hydroxymethylbilane. 4 Porphobilinogen + H2O <=> Hydroxymethylbilane + 4 Ammonia (R00084, EC 2.5.1.61). Catalysed by hydroxymethylbilane synthase: hemC (DVU_1890).
Hydroxymethylbilane <=> Uroporphyrinogen III. Hydroxymethylbilane <=> Uroporphyrinogen III + H2O (R03165, EC 4.2.1.75). Catalysed by uroporphyrinogen III methyltransferase / synthase: DVU_0734.
Uroporphyrinogen III <=> Precorrin 2. 2 S-Adenosyl-L-methionine + Uroporphyrinogen III <=> 2 S-Adenosyl-L-homocysteine + Precorrin 2 (R03194, EC 2.1.1.107). Catalysed by uroporphyrinogen III methyltransferase / synthase: DVU_0734.
3-Phospho-D-glycerate <=> 3-Phosphonooxypyruvate. 3-Phospho-D-glycerate + NAD+ <=> 3-Phosphonooxypyruvate + NADH + H+ (R01513, EC 1.1.1.95). Catalysed by D-3-phosphoglycerate dehydrogenase / 2-oxoglutarate reductase: DVU_0339.
D-Ribose 5-phosphate <=> 5-Phospho-alpha-D-ribose 1-diphosphate. ATP + D-Ribose 5-phosphate <=> AMP + 5-Phospho-alpha-D-ribose 1-diphosphate (R01049, EC 2.7.6.1). Catalysed by ribose-phosphate pyrophosphokinase: prsA (DVU_1575).
L-Serine <=> O-Acetyl-L-serine. L-Serine + Acetyl-CoA <=> O-Acetyl-L-serine + CoA (R00586, EC 2.3.1.30). Catalysed by serine O-acetyltransferase: cysE (DVU_0662).
Hydrogen sulfide + O-Acetyl-L-serine <=> Acetate + L-Cysteine. O-Acetyl-L-serine + Hydrogen sulfide <=> L-Cysteine + Acetate (R00897, EC 2.5.1.47). Catalysed by cysteine synthase: cysK (DVU_0663).
L-Serine <=> 5,10-Methylenetetrahydromethanopterin. L-Serine + 5,6,7,8-Tetrahydromethanopterin <=> 5,10-Methylenetetrahydromethanopterin + Glycine + H2O (R09099, EC 2.1.2.1). Catalysed by glycine hydroxymethyltransferase: glyA.
2-Phospho-D-glycerate <=> 3-Phospho-D-glycerate (R01518, EC 5.4.2.11, 5.4.2.12). Catalysed by 2,3-bisphosphoglycerate-dependent phosphoglycerate mutase: gpm (DVU_2935); 2,3-bisphosphoglycerate-independent phosphoglycerate mutase: gpmA (DVU_1619); 2,3-bisphosphoglycerate-independent phosphoglycerate mutase: DVU_0889.
alpha-D-Glucose 6-phosphate <=> beta-D-Fructose 6-phosphate (R02740, EC 5.3.1.9). Catalysed by glucose-6-phosphate isomerase: pgi.
4-Hydroxybenzoate <=> Phenol. 4-Hydroxybenzoate <=> Phenol + CO2 (R01238, EC 4.1.1.61). Catalysed by flavin prenyltransferase: ubiX (DVU_3307).
Formate <=> CO2. Formate + NAD+ <=> H+ + CO2 + NADH (R00519, EC 1.17.1.9). Catalysed by formate dehydrogenase major subunit: fdnG-1 (DVU_0587), fdnG-2 (DVU_2482), fdnG-3 (DVU_2812); formate dehydrogenase iron-sulfur subunit: DVU_0588, DVU_2481, DVU_2811.
Formylmethanofuran <=> Formate. Formylmethanofuran + H2O <=> Formate + Methanofuran (R08060, EC 1.2.7.12). Catalysed by formylmethanofuran dehydrogenase subunit E: DVU_0175.
L-Aspartate 4-semialdehyde <=> (2S,4S)-4-Hydroxy-2,3,4,5-tetrahydrodipicolinate. L-Aspartate 4-semialdehyde + Pyruvate <=> (2S,4S)-4-Hydroxy-2,3,4,5-tetrahydrodipicolinate + H2O (R10147, EC 4.3.3.7). Catalysed by 4-hydroxy-tetrahydrodipicolinate synthase: dapA (DVU_1868).
Ammonia <=> L-Glutamine. ATP + L-Glutamate + Ammonia <=> ADP + Orthophosphate + L-Glutamine (R00253, EC 6.3.1.2). Catalysed by glutamine synthetase: glnN (DVU_1258), glnA (DVU_3392).
3'-Phosphoadenylyl sulfate <=> Adenylyl sulfate. 3'-Phosphoadenylyl sulfate + H2O <=> Adenylyl sulfate + Orthophosphate (R00508, EC 3.1.3.7). Catalysed by bifunctional oligoribonuclease and PAP phosphatase NrnA: DVU_0506.
Hydrogen sulfide <=> Polysulfide. n Hydrogen sulfide + n Quinone <=> Polysulfide + n Hydroquinone (R10152, EC 1.8.5.4). Catalysed by sulfide:quinone oxidoreductase: DVU_1968.
Nitrogen <=> Ammonia. 16 ATP + Nitrogen + 8 Reduced ferredoxin + 8 H+ + 16 H2O <=> 16 Orthophosphate + 16 ADP + 8 Oxidized ferredoxin + 2 Ammonia + Hydrogen (R05185, EC 1.18.6.1). Catalysed by nitrogenase molybdenum-iron protein alpha chain: nifD; nitrogenase iron protein NifH: nifH; nitrogenase molybdenum-iron protein beta chain: nifK.
Thiosulfate <=> Hydrogen sulfide. Thiosulfate + Menaquinol <=> Sulfite + Hydrogen sulfide + Menaquinone (R10149, EC 1.8.5.5). Catalysed by thiosulfate reductase / polysulfide reductase chain A: DVU_0173.
D-Glucose 1-phosphate <=> UDP-glucose. UTP + D-Glucose 1-phosphate <=> Diphosphate + UDP-glucose (R00289, EC 2.7.7.9). Catalysed by UTP--glucose-1-phosphate uridylyltransferase: galU (DVU_1283), DVU_2322.
UDP-glucose <=> UDP-glucuronate. UDP-glucose + H2O + 2 NAD+ <=> UDP-glucuronate + 2 NADH + 2 H+ (R00286, EC 1.1.1.22). Catalysed by UDPglucose 6-dehydrogenase: ugd (DVU_1907).
Trithionate <=> HSO3-. Trithionate + HO- + NAD+ + 2 H2O <=> 3 HSO3- + NADH + H+ (R00295, EC 1.8.1.22). Catalysed by dissimilatory sulfite reductase alpha subunit: dsvA; dissimilatory sulfite reductase beta subunit: dvsB.
Ethanol <=> Acetaldehyde. Ethanol + NAD+ <=> Acetaldehyde + NADH + H+ (R00754, EC 1.1.1.1). Catalysed by alcohol dehydrogenase: DVU_2405.
D-Fructose 1-phosphate <=> Glycerone phosphate. D-Fructose 1-phosphate <=> Glycerone phosphate + D-Glyceraldehyde (R02568, EC 4.1.2.13). Catalysed by fructose-bisphosphate aldolase, class II: fba; fructose-bisphosphate aldolase / 2-amino-3,7-dideoxy-D-threo-hept-6-ulosonate synthase: DVU_0460.
beta-D-Glucose <=> beta-D-Glucose 6-phosphate. ATP + beta-D-Glucose <=> ADP + beta-D-Glucose 6-phosphate (R01600, EC 2.7.1.2). Catalysed by glucokinase: DVU_1035.
alpha-D-Glucose <=> alpha-D-Glucose 6-phosphate. ATP + alpha-D-Glucose <=> ADP + alpha-D-Glucose 6-phosphate (R01786, EC 2.7.1.2). Catalysed by glucokinase: DVU_1035.
D-Glucose 1-phosphate <=> alpha-D-Glucose 6-phosphate (R00959, EC 5.4.2.2). Catalysed by phosphoglucomutase: pgm (DVU_1428); phosphomannomutase / phosphoglucomutase: DVU_0685.
Benzoyl phosphate <=> Benzoate. Benzoyl phosphate + H2O <=> Benzoate + Orthophosphate (R01421, EC 3.6.1.7). Catalysed by acylphosphatase: DVU_1192.
O-Phospho-L-homoserine <=> L-Threonine. O-Phospho-L-homoserine + H2O <=> L-Threonine + Orthophosphate (R01466, EC 4.2.3.1). Catalysed by threonine synthase: thrC (DVU_3210).
L-Threonine <=> Glycine. L-Threonine <=> Glycine + Acetaldehyde (R00751, EC 4.1.2.48). Catalysed by threonine aldolase: ltaE (DVU_1878).
L-Homoserine <=> L-Aspartate 4-semialdehyde. L-Homoserine + NAD+ <=> L-Aspartate 4-semialdehyde + NADH + H+ (R01773, EC 1.1.1.3). Catalysed by homoserine dehydrogenase: hom (DVU_0890).
L-Homoserine <=> L-Aspartate 4-semialdehyde. L-Homoserine + NADP+ <=> L-Aspartate 4-semialdehyde + NADPH + H+ (R01775, EC 1.1.1.3). Catalysed by homoserine dehydrogenase: hom.
(S)-Lactate <=> Pyruvate. (S)-Lactate + NAD+ <=> Pyruvate + NADH + H+ (R00703, EC 1.1.1.27). Catalysed by L-lactate dehydrogenase: ldh (DVU_0600).
N-Succinyl-LL-2,6-diaminoheptanedioate <=> LL-2,6-Diaminoheptanedioate. N-Succinyl-LL-2,6-diaminoheptanedioate + H2O <=> Succinate + LL-2,6-Diaminoheptanedioate (R02734, EC 3.5.1.18). Catalysed by succinyl-diaminopimelate desuccinylase: DVU_1827.
LL-2,6-Diaminoheptanedioate <=> meso-2,6-Diaminoheptanedioate (R02735, EC 5.1.1.7). Catalysed by diaminopimelate epimerase: dapF (DVU_1867).
meso-2,6-Diaminoheptanedioate <=> L-Lysine. meso-2,6-Diaminoheptanedioate <=> L-Lysine + CO2 (R00451, EC 4.1.1.20). Catalysed by diaminopimelate decarboxylase: lysA-1 (DVU_1647), lysA-2 (DVU_2566).
L-Fuculose 1-phosphate <=> (S)-Lactaldehyde + Glycerone phosphate. L-Fuculose 1-phosphate <=> Glycerone phosphate + (S)-Lactaldehyde (R02262, EC 4.1.2.17). Catalysed by L-fuculose-phosphate aldolase: DVU_0158.
D-Allose 6-phosphate <=> D-Allulose 6-phosphate (R09030, EC 5.3.1.6). Catalysed by ribose 5-phosphate isomerase B: DVU_1580.
2,3,4,5-Tetrahydrodipicolinate <=> (2S,4S)-4-Hydroxy-2,3,4,5-tetrahydrodipicolinate. 2,3,4,5-Tetrahydrodipicolinate + NAD+ + H2O <=> (2S,4S)-4-Hydroxy-2,3,4,5-tetrahydrodipicolinate + NADH + H+ (R04198, EC 1.17.1.8). Catalysed by 4-hydroxy-tetrahydrodipicolinate reductase: dapB (DVU_1609).
2,3,4,5-Tetrahydrodipicolinate <=> (2S,4S)-4-Hydroxy-2,3,4,5-tetrahydrodipicolinate. 2,3,4,5-Tetrahydrodipicolinate + NADP+ + H2O <=> (2S,4S)-4-Hydroxy-2,3,4,5-tetrahydrodipicolinate + NADPH + H+ (R04199, EC 1.17.1.8). Catalysed by 4-hydroxy-tetrahydrodipicolinate reductase: dapB.
N-Succinyl-LL-2,6-diaminoheptanedioate <=> N-Succinyl-2-L-amino-6-oxoheptanedioate. N-Succinyl-LL-2,6-diaminoheptanedioate + 2-Oxoglutarate <=> N-Succinyl-2-L-amino-6-oxoheptanedioate + L-Glutamate (R04475, EC 2.6.1.17). Catalysed by acetylornithine/N-succinyldiaminopimelate aminotransferase: argD (DVU_2347).
trans-3-Chloro-2-propene-1-ol <=> trans-3-Chloroallyl aldehyde. trans-3-Chloro-2-propene-1-ol + NAD+ <=> trans-3-Chloroallyl aldehyde + NADH + H+ (R05233, EC 1.1.1.1). Catalysed by alcohol dehydrogenase: DVU_2405.
cis-3-Chloro-2-propene-1-ol <=> cis-3-Chloroallyl aldehyde. cis-3-Chloro-2-propene-1-ol + NAD+ <=> cis-3-Chloroallyl aldehyde + NADH + H+ (R05234, EC 1.1.1.1). Catalysed by alcohol dehydrogenase: DVU_2405.
1-Hydroxymethylnaphthalene <=> 1-Naphthaldehyde. 1-Hydroxymethylnaphthalene + NAD+ <=> 1-Naphthaldehyde + NADH + H+ (R06917, EC 1.1.1.1). Catalysed by alcohol dehydrogenase: DVU_2405.
(2-Naphthyl)methanol <=> 2-Naphthaldehyde. (2-Naphthyl)methanol + NAD+ <=> 2-Naphthaldehyde + NADH + H+ (R06927, EC 1.1.1.1). Catalysed by alcohol dehydrogenase: DVU_2405.
2,4-Diamino-6-nitrotoluene <=> 2,4-Diamino-6-hydroxylaminotoluene (R08034, EC 1.12.99.6, 1.2.7.4). Catalysed by anaerobic carbon-monoxide dehydrogenase iron sulfur subunit: cooF; anaerobic carbon-monoxide dehydrogenase catalytic subunit: cooS; hydrogenase large subunit: hysA (DVU_1918); hydrogenase small subunit: hysB (DVU_1917).
2,4-Diamino-6-hydroxylaminotoluene <=> 2,4,6-Triaminotoluene (R08035, EC 1.8.1.22). Catalysed by dissimilatory sulfite reductase alpha subunit: dsvA; dissimilatory sulfite reductase beta subunit: dvsB.

Name of this pathway: Microbial metabolism in diverse environments - Nitratidesulfovibrio vulgaris Hildenborough
KEGG pathway dvu01120
Class: Pathway map

## Modules complete in this genome
Pentose phosphate pathway, non-oxidative phase, fructose-6P => ribose-5P (M00007)
Phosphate acetyltransferase-acetate kinase pathway, acetyl-CoA => acetate (M00579)
Dissimilatory sulfate reduction, sulfate => H2S (M00596)
Nitrogen fixation, nitrogen => ammonia (M00175)

## Related pathways
Glycolysis / Gluconeogenesis; Citrate cycle (TCA cycle); Pentose phosphate pathway; Pentose and glucuronate interconversions; Fructose and mannose metabolism; Ascorbate and aldarate metabolism; Purine metabolism; Glycine, serine and threonine metabolism; Lysine biosynthesis; Tyrosine metabolism; Phenylalanine metabolism; Inositol phosphate metabolism; Pyruvate metabolism; Chloroalkane and chloroalkene degradation; Naphthalene degradation; Aminobenzoate degradation; Glyoxylate and dicarboxylate metabolism; Nitrotoluene degradation; Methane metabolism; Carbon fixation by Calvin cycle; Other carbon fixation pathways; Vitamin B6 metabolism; Nicotinate and nicotinamide metabolism; Nitrogen metabolism; Sulfur metabolism
